46679.0 (lanl/friendlyNets): Thiamine metabolism
Organism: Pseudomonas mucidolens
8 reactions and 6 genes.
The model file names no subsystems; reactions are grouped by the subsystem or pathway that their identifiers have in BiGG, VMH, KEGG or MetaCyc, so a group may be only a fragment of its pathway.

reaction | equation | compartment | EC | gene rule | PMID
ATP:4-amino-5-hydroxymethyl-2-methylpyrimidine 5-phosphotransferase | Toxopyrimidine + ATP → 4-Amino-5-phosphomethyl-2-methylpyrimidine + ADP + H+ | cytosol | 2.7.1.49 | SDV12216.1 | -
ATP:4-amino-2-methyl-5-phosphomethylpyrimidine phosphotransferase | ATP + H+ + 4-Amino-5-phosphomethyl-2-methylpyrimidine → ADP + 4-Amino-2-methyl-5-diphosphomethylpyrimidine | cytosol | 2.7.4.7 | SDV12216.1 | -
2-methyl-4-amino-5-hydroxymethylpyrimidine-diphosphate:4-methyl-5-(2-phosphoethyl)-thiazole 2-methyl-4-aminopyridine-5-methenyltransferase | 4-Methyl-5--2-phosphoethyl-thiazole + 4-Amino-2-methyl-5-diphosphomethylpyrimidine → Thiamine phosphate + PPi | cytosol | 2.5.1.3 | SDV12213.1 | -
ATP:thiamin-phosphate phosphotransferase | ATP + H+ + Thiamine phosphate → ADP + TPP | cytosol | 2.7.4.16 | SDV11757.1 | -
thiamine-phosphate diphosphorylase | 2-(2-Carboxy-4-methylthiazol-5-yl)ethyl phosphate + 2 H+ + 4-Amino-2-methyl-5-diphosphomethylpyrimidine → CO2 + PPi + Thiamine phosphate | cytosol | 2.5.1.3 | SDV12213.1 | -
thiC (gene name) | S-Adenosyl-L-methionine + AIR ⇌ CO + Formate + L-Methionine + H+ + 4-Amino-5-phosphomethyl-2-methylpyrimidine + 5'-Deoxyadenosine | cytosol | 4.1.99.17 | SDV06495.1 | -
1-Deoxy-D-xylulose-5-phosphate pyruvate-lyase (carboxylating) | Pyruvate + H+ + Glyceraldehyde3-phosphate → CO2 + 1-deoxy-D-xylulose5-phosphate | cytosol | 2.2.1.7 | SDV11783.1 | -
glycine oxidase | O2 + Glycine → Iminoglycine + H2O2 | cytosol | 1.4.3.19 | SDU81696.1 | -

Genes: SDV12213.1, SDV12216.1, SDV11783.1, SDV11757.1, SDU81696.1, SDV06495.1